Nucleotide salvage pathway in Lactobacillus johnsonii DPC 6026
Subsystem of AGORA2 Lactobacillus johnsonii DPC 6026, a genome-scale metabolic model of Lactobacillus johnsonii DPC 6026, version 2.01. It holds 4 reactions and 7 genes.
Reactions are grouped by the subsystem they have in other AGORA2 strains.

- Adenine + 5-Phospho-alpha-D-ribose 1-diphosphate -> AMP + Diphosphate in the cytoplasm. Adenine Phosphoribosyltransferase (EC 2.4.2.7, 2.4.2.8), encoded by 909954.6.peg.793 or 909954.6.peg.235.
- Guanine + 5-Phospho-alpha-D-ribose 1-diphosphate -> GMP + Diphosphate in the cytoplasm. Guanine Phosphoribosyltransferase (EC 2.4.2.22, 2.4.2.7, 2.4.2.8), encoded by 909954.6.peg.542 or 909954.6.peg.655.
- Hypoxanthine + 5-Phospho-alpha-D-ribose 1-diphosphate -> IMP + Diphosphate in the cytoplasm. Hypoxanthine Phosphoribosyltransferase (Hypoxanthine) (EC 2.4.2.8), encoded by 909954.6.peg.542 or 909954.6.peg.655.
- 5-Phospho-alpha-D-ribose 1-diphosphate + uracil -> Diphosphate + UMP in the cytoplasm. uracil phosphoribosyltransferase (EC 2.4.2.9), encoded by (909954.6.peg.1284 or 909954.6.peg.941 or 909954.6.peg.946) and (909954.6.peg.941 or 909954.6.peg.946).